One subsystem of AGORA2 Helicobacter pylori Hp P 1b, a genome-scale metabolic model of Helicobacter pylori Hp P 1b, version 2.01: 11 reactions and 21 genes.
Reactions are grouped by the subsystem they have in other AGORA2 strains.

- Amide + H2O <-> R total + Ammonium in the cytoplasm. Amide hydrolase, encoded by AYS57_RS05110.
- 2,3-bisphosphonato-D-glycerate(5-) + ATP + H+ <-> ADP + Cyclic 2,3-bisphospho-D-glycerate + phosphate in the cytoplasm. cyclic 2,3-diphosphoglycerate synthase, encoded by AYS57_RS03315.
- L-arginine + Glyceraldehyde 3-phosphate <-> H+ + L-N2-(2-Carboxyethyl)arginine + phosphate in the cytoplasm. D-Glyceraldehyde 3-phosphate phosphatase, encoded by AYS57_RS04590 or WP_000346446.1.
- CO2 + H2O <-> H+ + Bicarbonate in the cytoplasm. Carboxylic Acid Dissociation (EC 4.2.1.1), encoded by WP_000642971.1 or AYS57_RS01075 or AYS57_RS06990 or WP_001895365.1 or WP_000650181.1. MetaNetX MNXR2856.
- tRNA-Containing-N7-Methylguanine + S-Adenosyl-L-homocysteine + H+ <-> tRNA-Guanine + S-Adenosyl-L-methionine in the cytoplasm. S-Adenosyl-L-Methionine:tRNA Guanine N7-Methyltransferase; (EC 2.1.1.33), encoded by WP_025445572.1 or WP_000278696.1 or WP_001106941.1. Rhea 42711; KEGG R00600.
- N-Substituted-Aminoacyl-tRNA + H2O -> N-Substituted-Amino-Acid + tRNA in the cytoplasm. Aminoacyl-tRNA Aminoacylhydrolase (EC 3.1.1.29), encoded by AYS57_RS03840. Rhea 54451; KEGG R04238.
- 2-Hydroxymethylnaphthalene + NAD+ <-> 2-Naphthaldehyde + H+ + NADH in the cytoplasm. alcohol:NAD+ oxidoreductase, encoded by AYS57_RS00705 or WP_033589455.1 or AYS57_RS06560.
- 1-Hydroxymethylnaphthalene + NAD+ <-> 1-Naphthaldehyde + H+ + NADH in the cytoplasm. alcohol:NAD+ oxidoreductase, encoded by WP_033589455.1 or AYS57_RS06560 or AYS57_RS00705.
- Primary alcohol + NAD+ <-> Aldehyde + H+ + NADH in the cytoplasm. primary_alcohol:NAD+ oxidoreductase, encoded by AYS57_RS00705 or WP_033589455.1 or AYS57_RS06560.
- Hydrogen peroxide + methanol -> formaldehyde + 2 H2O in the cytoplasm. Peroxidase (Multiple Substrates) (EC 1.11.1.21, 1.11.1.6, 1.11.1.7), encoded by WP_000719582.1 or AYS57_RS03485 or AYS57_RS05695 or WP_000247377.1 or WP_000961634.1. Rhea 30694; KEGG R00602; MetaNetX MNXR103159.
- Secondary alcohol + NAD+ <-> H+ + Ketone + NADH in the cytoplasm. Secondary_alcohol:NAD+ oxidoreductase, encoded by AYS57_RS06560 or WP_033589455.1 or AYS57_RS00705.

Genes: AYS57_RS05110, AYS57_RS03315, AYS57_RS04590, WP_000346446.1, WP_000642971.1, AYS57_RS01075, AYS57_RS06990, WP_001895365.1, WP_000650181.1, WP_025445572.1, WP_000278696.1, WP_001106941.1, AYS57_RS03840, AYS57_RS00705, WP_033589455.1, AYS57_RS06560, WP_000719582.1, AYS57_RS03485, AYS57_RS05695, WP_000247377.1, WP_000961634.1

Subsystem: Miscellaneous